AGORA2 Salmonella enterica subsp enterica serovar Enteritidis str CDC 2010K 1580: Glycolysis/gluconeogenesis
Organism: Salmonella enterica subsp enterica serovar Enteritidis str CDC 2010K 1580
35 reactions and 36 genes.

reaction | equation | compartment | EC | gene rule | PMID
6PHBG: 6-phospho-beta-glucosidase | Water + Salicin 6-phosphate → 2-(Hydroxymethyl)phenol + D-Glucose 6-phosphate | cytosol | 3.2.1.86 | SEEE1580_RS44085 | -
G6PI: alpha-D-Glucose 6-phosphate ketol-isomerase | D-Glucose 6-phosphate ⇌ beta-D-glucose 6-phosphate | cytosol | 5.3.1.9 | SEEE1580_RS41295 | -
G6PI3: beta-D-Glucose 6-phosphate ketol-isomerase | beta-D-glucose 6-phosphate ⇌ D-Fructose 6-phosphate | cytosol | 5.3.1.9 | SEEE1580_RS41295 | -
PFK: Phosphofructokinase | ATP + D-Fructose 6-phosphate → ADP + D-Fructose 1,6-bisphosphate + proton | cytosol | 2.7.1.11 | 882876.3.1950_23.peg or 882876.3.203_22.peg | -
FBA: Fructose-Bisphosphate Aldolase | D-Fructose 1,6-bisphosphate ⇌ Dihydroxyacetone phosphate + Glyceraldehyde 3-phosphate | cytosol | 4.1.2.13 | 882876.3.4318_5.peg or 882876.3.799_4.peg | -
TPI: Triose-Phosphate Isomerase | Dihydroxyacetone phosphate ⇌ Glyceraldehyde 3-phosphate | cytosol | 5.3.1.1 | 882876.3.183_45.peg | -
GAPD: Glyceraldehyde-3-Phosphate Dehydrogenase | Glyceraldehyde 3-phosphate + Nicotinamide adenine dinucleotide + hydrogenphosphate ⇌ 3-Phospho-D-glyceroyl phosphate + proton + Nicotinamide adenine dinucleotide - reduced | cytosol | 1.2.1.12, 1.2.1.59 | - | -
ACYP: Acylphosphatase | 3-Phospho-D-glyceroyl phosphate + Water → 3-Phospho-D-glycerate + proton + hydrogenphosphate | cytosol | 3.6.1.7 | SEEE1580_RS36885 | -
PGK: Phosphoglycerate Kinase | 3-Phospho-D-glycerate + ATP ⇌ 3-Phospho-D-glyceroyl phosphate + ADP | cytosol | 2.7.2.3 | 882876.3.4317_30.peg | -
GAPD_NADP: D-Glyceraldehyde-3-phosphate:NADP+ oxidoreductase(phosphorylating) | Glyceraldehyde 3-phosphate + Nicotinamide adenine dinucleotide phosphate + hydrogenphosphate ⇌ 3-Phospho-D-glyceroyl phosphate + proton + Nicotinamide adenine dinucleotide phosphate - reduced | cytosol | 1.2.1.13, 1.2.1.59 | 882876.3.2151_12.peg or 882876.3.3093_12.peg | -
PGM: Phosphoglycerate Mutase | D-Glycerate 2-phosphate ⇌ 3-Phospho-D-glycerate | cytosol | 5.4.2.1, 5.4.2.11, 5.4.2.12 | 882876.3.1486_33.peg or 882876.3.3020_33.peg or 882876.3.308_34.peg | -
FBP: Fructose-Bisphosphatase | D-Fructose 1,6-bisphosphate + Water → D-Fructose 6-phosphate + hydrogenphosphate | cytosol | 3.1.3.11 | 882876.3.179_10.peg or 882876.3.3556_8.peg | -
PGI: Glucose-6-Phosphate Isomerase | D-Glucose 6-phosphate ⇌ D-Fructose 6-phosphate | cytosol | 5.3.1.9 | 882876.3.3755_27.peg | -
PGMT: Phosphoglucomutase | D-Glucose 1-phosphate ⇌ D-Glucose 6-phosphate | cytosol | 5.4.2.2, 5.4.2.5, 5.4.2.8 | SEEE1580_RS30540 | -
6PHBG2: Salicin 6 phosphate glucohydrolase | Water + Salicin 6-phosphate → 2-(Hydroxymethyl)phenol + beta-D-glucose 6-phosphate | cytosol | 3.2.1.86 | SEEE1580_RS44085 | -
AB6PGH: Arbutin 6-phosphate glucohydrolase | Arbutin 6-phosphate + Water → D-Glucose 6-phosphate + Hydroquinone | cytosol | 3.2.1.86 | SEEE1580_RS44085 | -
AB6PGH2: Arbutin 6-phosphate glucohydrolase | Arbutin 6-phosphate + Water → beta-D-glucose 6-phosphate + Hydroquinone | cytosol | 3.2.1.86 | SEEE1580_RS44085 | -
ALCD2x: alcohol dehydrogenase (ethanol) | Ethanol + Nicotinamide adenine dinucleotide ⇌ Acetaldehyde + proton + Nicotinamide adenine dinucleotide - reduced | cytosol | 1.1.1.1, 1.1.1.71 | SEEE1580_RS40115 or SEEE1580_RS35235 or SEEE1580_RS34230 | -
ALDD2x: Aldehyde Dehydrogenase (Acetaldehyde, NAD) | Acetaldehyde + Water + Nicotinamide adenine dinucleotide → Acetate + 2 proton + Nicotinamide adenine dinucleotide - reduced | cytosol | 1.2.1.3, 1.2.1.5 | SEEE1580_RS43695 | -
ACS: Acetyl Coenzyme A Synthetase | Acetate + ATP + Coenzyme A → Acetyl-CoA + AMP + Diphosphate | cytosol | 6.2.1.1 | SEEE1580_RS41035 | -
PDHbr: pyruvate dehydrogenase (dihydrolipoamide) reversible | S-Acetyldihydrolipoamide + Coenzyme A ⇌ Acetyl-CoA + dihydrolipoamide | cytosol | 2.3.1.12 | SEEE1580_RS26665 | -
PDHc: pyruvate dehydrogenase (dihydrolipoamide dehydrogenase) | dihydrolipoamide + Nicotinamide adenine dinucleotide → proton + lipoamide + Nicotinamide adenine dinucleotide - reduced | cytosol | 1.8.1.4 | SEEE1580_RS29905 | -
THMPPC: Thiamin diphosphate carboxylase | Acetaldehyde + Thiamine diphosphate ⇌ Hydroxy ethyl Thiamin diphosphate | cytosol | - | SEEE1580_RS32025 | -
ALDD8x: aldehyde dehydrogenase D glyceraldehyde NAD | D-Glyceraldehyde + Water + Nicotinamide adenine dinucleotide → D-glycerate + 2 proton + Nicotinamide adenine dinucleotide - reduced | cytosol | - | SEEE1580_RS43695 | -
BGLA1: 6-phospho-beta-glucosidase | 6-Phospho-beta-D-glucosyl-(1,4)-D-glucose + Water → D-Glucose 6-phosphate + D-glucose | cytosol | 3.2.1.86 | SEEE1580_RS44085 | -
GALM1r: aldose 1-epimerase (glucose), reversible | beta D-glucose ⇌ D-glucose | cytosol | 5.1.3.3 | SEEE1580_RS37995 | -
HEX1: Hexokinase (D-Glucose:ATP) | ATP + D-glucose → ADP + D-Glucose 6-phosphate + proton | cytosol | 2.7.1.1, 2.7.1.2 | SEEE1580_RS32015 | -
ENO: Enolase | D-Glycerate 2-phosphate ⇌ Water + Phosphoenolpyruvate | cytosol | 4.2.1.11 | 882876.3.4449_3.peg | -
PYK: Pyruvate Kinase | ADP + proton + Phosphoenolpyruvate → ATP + Pyruvate | cytosol | 2.7.1.40 | 882876.3.2003_36.peg or 882876.3.2592_36.peg | -
LDH_L: L-Lactate Dehydrogenase | L-lactate + Nicotinamide adenine dinucleotide ⇌ proton + Nicotinamide adenine dinucleotide - reduced + Pyruvate | cytosol | 1.1.1.27 | SEEE1580_RS25295 | -
PPS: phosphoenolpyruvate synthase | ATP + Water + Pyruvate → AMP + 2 proton + Phosphoenolpyruvate + hydrogenphosphate | cytosol | 2.7.9.2 | SEEE1580_RS33185 | -
FRUK: fructose-1-phosphate kinase | ATP + D-Fructose 1-phosphate → ADP + D-Fructose 1,6-bisphosphate + proton | cytosol | 2.7.1.56 | unknown gene and SEEE1580_RS27300 | -
GLGC: glucose-1-phosphate adenylyltransferase | ATP + D-Glucose 1-phosphate + proton → ADP alpha-D-glucoside(2-) + Diphosphate | cytosol | 2.7.7.27 | unknown gene and SEEE1580_RS39250 | -
HEXb: ATPD-glucose 6-phosphotransferase | ATP + beta D-glucose → ADP + beta-D-glucose 6-phosphate + proton | cytosol | 2.7.1.1 | SEEE1580_RS32015 | -
PFK_2: Phosphofructokinase | ATP + D-Tagatose 6-phosphate → ADP + proton + D-Tagatose 1,6-biphosphate | cytosol | 2.7.1.11 | (SEEE1580_RS27300 and unknown gene) or SEEE1580_RS24865 | -

Genes: SEEE1580_RS44085, SEEE1580_RS41035, SEEE1580_RS36885, SEEE1580_RS40115, SEEE1580_RS35235, SEEE1580_RS34230, SEEE1580_RS43695, 882876.3.4449_3.peg, 882876.3.4318_5.peg, 882876.3.799_4.peg, 882876.3.179_10.peg, 882876.3.3556_8.peg, SEEE1580_RS27300, SEEE1580_RS41295, SEEE1580_RS37995, 882876.3.2151_12.peg, 882876.3.3093_12.peg, SEEE1580_RS39250, SEEE1580_RS32015, SEEE1580_RS25295, SEEE1580_RS26665, SEEE1580_RS29905, 882876.3.1950_23.peg, 882876.3.203_22.peg, SEEE1580_RS24865, 882876.3.3755_27.peg, 882876.3.4317_30.peg, 882876.3.1486_33.peg, 882876.3.3020_33.peg, 882876.3.308_34.peg, SEEE1580_RS30540, SEEE1580_RS33185, 882876.3.2003_36.peg, 882876.3.2592_36.peg, SEEE1580_RS32025, 882876.3.183_45.peg